AGORA2 Acinetobacter baumannii MDR ZJ06: Vitamin B6 metabolism
Organism: Acinetobacter baumannii MDR ZJ06
10 reactions and 9 genes.

reaction | equation | compartment | EC | gene rule | PMID
E4PD: Erythrose 4-phosphate dehydrogenase | D-Erythrose 4-phosphate + Water + Nicotinamide adenine dinucleotide <-> 4-Phospho-D-erythronate + 2 proton + Nicotinamide adenine dinucleotide - reduced | cytosol | 1.2.1.72 | 497978.4.1270.peg | -
PERD: Erythronate 4-phosphate (4per) dehydrogenase | 4-Phospho-D-erythronate + Nicotinamide adenine dinucleotide <-> proton + Nicotinamide adenine dinucleotide - reduced + 2-Oxo-3-hydroxy-4-phosphobutanoate | cytosol | 1.1.1.290 | 497978.4.2006_4.peg or 497978.4.2966_3.peg | -
OHPBAT: O-Phospho-4-hydroxy-L-threonine:2-oxoglutarate aminotransferase | L-glutamate + 2-Oxo-3-hydroxy-4-phosphobutanoate <-> 2-Oxoglutarate + O-Phospho-4-hydroxy-L-threonine | cytosol | 2.6.1.52 | 497978.4.2944.peg | -
4HTHRS: 4-Hydroxy-L-threonine synthase | Water + O-Phospho-4-hydroxy-L-threonine -> 4-Hydroxy-L-threonine + hydrogenphosphate | cytosol | 4.2.3.1 | ABZJ_RS01505 | -
PHTHRDH: NAD-dependent threonine 4-phosphate dehydrogenase | Nicotinamide adenine dinucleotide + O-Phospho-4-hydroxy-L-threonine <-> 2-Amino-3-oxo-4-phosphonooxybutyrate + proton + Nicotinamide adenine dinucleotide - reduced | cytosol | 1.1.1.262 | 497978.4.3280_6.peg | -
PDX5PSYN: pyridoxine 5-phosphate synthase | 3-Amino-2-oxopropyl phosphate + 1-deoxy-D-xylulose 5-phosphate -> 2 Water + proton + Pyridoxine 5-phosphate + hydrogenphosphate | cytosol | 2.6.99.2 | 497978.4.2876.peg | -
PDX5PO: Pyridoxine 5-Phosphate Oxidase | O2 + Pyridoxine 5-phosphate -> Hydrogen peroxide + Pyridoxal 5-phosphate | cytosol | 1.4.3.5 | 497978.4.3598.peg | -
PDX5PO2: pyridoxine 5-phosphate oxidase (anaerboic | Nicotinamide adenine dinucleotide + Pyridoxine 5-phosphate -> proton + Nicotinamide adenine dinucleotide - reduced + Pyridoxal 5-phosphate | cytosol | 1.4.3.5 | - | -
PLPS: Pyridoxine biosynthesis glutamine amidotransferase | Glyceraldehyde 3-phosphate + L-glutamine + D-ribulose 5-phosphate(2-) -> L-glutamate + 3 Water + proton + hydrogenphosphate + Pyridoxal 5-phosphate | cytosol | 2.4.2.- | - | -
PYAM5POr: Pyridoxamine 5-Phosphate Oxidase | Water + O2 + Pyridoxamine 5-phosphate -> Hydrogen peroxide + Ammonium + Pyridoxal 5-phosphate | cytosol | 1.4.3.5 | ABZJ_RS18335 | -